1262943.0 (lanl/friendlyNets): Thiamine metabolism
Organism: Roseburia sp. CAG:197
12 reactions and 8 genes.
The model file names no subsystems; reactions are grouped by the subsystem or pathway that their identifiers have in BiGG, VMH, KEGG or MetaCyc, so a group may be only a fragment of its pathway.

- Pyruvate + H+ + Glyceraldehyde3-phosphate => CO2 + 1-deoxy-D-xylulose5-phosphate in the cytosol. 1-Deoxy-D-xylulose-5-phosphate pyruvate-lyase (carboxylating) (EC 2.2.1.7), encoded by CDA25403.1 or CDA24039.1.
- (2R,5Z)-4-methyl-5-[2-(phosphonatooxy)ethylidene]-2,5-dihydro-1,3-thiazole-2-carboxylate => 2-(2-Carboxy-4-methylthiazol-5-yl)ethyl phosphate in the cytosol. 2-(2-carboxy-4-methylthiazol-5-yl)ethyl phosphate isomerase (EC 5.3.99.10), encoded by CDA25274.1.
- 2 H+ + 4-Amino-2-methyl-5-diphosphomethylpyrimidine + 2-(2-Carboxy-4-methylthiazol-5-yl)ethyl phosphate => CO2 + PPi + Thiamine phosphate in the cytosol. thiamine-phosphate diphosphorylase (EC 2.5.1.3), encoded by CDA24238.1.
- H2O + Thiamine phosphate => Phosphate + Thiamin in the cytosol. thiamin monophosphate phosphohydrolase (EC 3.1.3.-, 3.1.3.100, 3.1.3.2), no gene assigned.
- Thiamin + ATP => TPP + AMP + H+ in the cytosol. ATP:thiamine diphosphotransferase (EC 2.7.6.2), encoded by CDA25115.1.
- H2O + Thiamin => H+ + Toxopyrimidine + 4-Methyl-5--2-hydroxyethyl-thiazole in the cytosol. Thiamin hydrolase (EC 3.5.99.2), no gene assigned.
- Toxopyrimidine + ATP => 4-Amino-5-phosphomethyl-2-methylpyrimidine + ADP + H+ in the cytosol. ATP:4-amino-5-hydroxymethyl-2-methylpyrimidine 5-phosphotransferase (EC 2.7.1.49), encoded by CDA24239.1.
- ATP + H+ + 4-Amino-5-phosphomethyl-2-methylpyrimidine => ADP + 4-Amino-2-methyl-5-diphosphomethylpyrimidine in the cytosol. ATP:4-amino-2-methyl-5-phosphomethylpyrimidine phosphotransferase (EC 2.7.4.7), encoded by CDA24239.1.
- 4-Methyl-5--2-phosphoethyl-thiazole + 4-Amino-2-methyl-5-diphosphomethylpyrimidine => Thiamine phosphate + PPi in the cytosol. 2-methyl-4-amino-5-hydroxymethylpyrimidine-diphosphate:4-methyl-5-(2-phosphoethyl)-thiazole 2-methyl-4-aminopyridine-5-methenyltransferase (EC 2.5.1.3), encoded by CDA24238.1.
- S-Adenosyl-L-methionine + AIR <=> CO + Formate + L-Methionine + H+ + 4-Amino-5-phosphomethyl-2-methylpyrimidine + 5'-Deoxyadenosine in the cytosol. thiC (gene name) (EC 4.1.99.17), encoded by CDA25198.1.
- Toxopyrimidine => AIR in the cytosol. rxn02485, no gene assigned.
- 4-Methyl-5--2-hydroxyethyl-thiazole + ATP => ADP + H+ + 4-Methyl-5--2-phosphoethyl-thiazole in the cytosol. ATP:4-methyl-5-(2-hydroxyethyl)-thiazole 2-phosphotransferase (EC 2.7.1.50), encoded by CDA24241.1.

Genes: CDA24238.1, CDA24239.1, CDA25115.1, CDA25403.1, CDA24039.1, CDA24241.1, CDA25274.1, CDA25198.1